One subsystem of blankName (saracardoso/Metabolic_Models), a genome-scale metabolic model of Homo sapiens: 33 reactions and 16 genes.

reaction | equation | compartment | EC | gene rule | PMID
MAR01847 | H2O + sulfoglycolithocholate → glycolithocholate + H+ + sulfate | cytosol | 3.1.6.2 | STS | 1606923, 10049998 Closed in the default model.
MAR01848 | AMP + choloyl-CoA + PPi ⇌ ATP + cholate + CoA | endoplasmic reticulum | 6.2.1.7 | SLC27A5 or SLC27A2 | 10749848, 10884298, 438652
MAR01875 | cholate [extracellular] + GSH [cytosol] + HCO3- [cytosol] → cholate [cytosol] + GSH [extracellular] + HCO3- [extracellular] | several | - | SLC7A9 or SLCO1A2 or SLCO1B3 | 11076394, 11076396, 14579113 Closed in the default model.
MAR01881 | cholate [extracellular] + HCO3- [cytosol] + S-glutathionyl-2-4-dinitrobenzene [cytosol] ⇌ cholate [cytosol] + HCO3- [extracellular] + S-glutathionyl-2-4-dinitrobenzene [extracellular] | several | - | SLC7A9 or SLCO1A2 or SLCO1B3 | 11076394, 11076396, 14579113
MAR01882 | cholate [extracellular] + HCO3- [cytosol] + S-glutathionyl-ethacrynic acid [cytosol] ⇌ cholate [cytosol] + HCO3- [extracellular] + S-glutathionyl-ethacrynic acid [extracellular] | several | - | SLC7A9 or SLCO1A2 or SLCO1B3 | 11076394, 11076396, 14579113
MAR01876 | glycocholate [extracellular] + GSH [cytosol] + HCO3- [cytosol] ⇌ glycocholate [cytosol] + GSH [extracellular] + HCO3- [extracellular] | several | - | SLC7A9 or SLCO1A2 or SLCO1B3 | 11076394, 11076396, 14579113
MAR01868 | ATP [cytosol] + glycocholate [cytosol] + H2O [cytosol] → ADP [cytosol] + glycocholate [extracellular] + H+ [cytosol] + Pi [cytosol] | several | - | ABCB11 or ABCC3 or ABCC4 or SLC51A or SLC51B or ABCC11 | 12663868, 17404808, 11076396 Closed in the default model.
MAR01862 | glycocholate [extracellular] + Na+ [extracellular] → glycocholate [cytosol] + Na+ [cytosol] | several | - | SLC10A1 or SLC10A2 | 15297262 Closed in the default model.
MAR01863 | glycocholate [extracellular] + 2 Na+ [extracellular] → glycocholate [cytosol] + 2 Na+ [cytosol] | several | - | SLC10A1 or SLC10A2 | 11076396, 11819755, 17404808, 6384004 Closed in the default model.
MAR01883 | glutathionyl-leukotriene C4 [cytosol] + glycocholate [extracellular] + HCO3- [cytosol] → glutathionyl-leukotriene C4 [extracellular] + glycocholate [cytosol] + HCO3- [extracellular] | several | - | SLC7A9 or SLCO1A2 or SLCO1B3 | 11076394, 11076396, 14579113 Closed in the default model.
MAR01886 | chenodiol [extracellular] + glutathionyl-leukotriene C4 [cytosol] + HCO3- [cytosol] ⇌ chenodiol [cytosol] + glutathionyl-leukotriene C4 [extracellular] + HCO3- [extracellular] | several | - | SLC7A9 or SLCO1A2 or SLCO1B3 | 11076394, 11076396, 14579113
MAR01853 | ATP [cytosol] + chenodiol [cytosol] + H2O [cytosol] → ADP [cytosol] + chenodiol [extracellular] + H+ [cytosol] + Pi [cytosol] | several | - | ABCC2 or ABCC1 | 14716480, 15209530, 15297262 Closed in the default model.
MAR01864 | chenodiol [extracellular] + 2 Na+ [extracellular] → chenodiol [cytosol] + 2 Na+ [cytosol] | several | - | SLC10A1 or SLC10A2 | 11076396, 11819755, 17404808, 6384004 Closed in the default model.
MAR01887 | chenodiol [extracellular] + HCO3- [cytosol] + S-glutathionyl-2-4-dinitrobenzene [cytosol] → chenodiol [cytosol] + HCO3- [extracellular] + S-glutathionyl-2-4-dinitrobenzene [extracellular] | several | - | SLC7A9 or SLCO1A2 or SLCO1B3 | 11076394, 11076396, 14579113 Closed in the default model.
MAR01888 | chenodiol [extracellular] + HCO3- [cytosol] + S-glutathionyl-ethacrynic acid [cytosol] → chenodiol [cytosol] + HCO3- [extracellular] + S-glutathionyl-ethacrynic acid [extracellular] | several | - | SLC7A9 or SLCO1A2 or SLCO1B3 | 11076394, 11076396, 14579113 Closed in the default model.
MAR01884 | glycocholate [extracellular] + HCO3- [cytosol] + S-glutathionyl-2-4-dinitrobenzene [cytosol] → glycocholate [cytosol] + HCO3- [extracellular] + S-glutathionyl-2-4-dinitrobenzene [extracellular] | several | - | SLC7A9 or SLCO1A2 or SLCO1B3 | 11076394, 11076396, 14579113 Closed in the default model.
MAR01885 | glycocholate [extracellular] + HCO3- [cytosol] + S-glutathionyl-ethacrynic acid [cytosol] → glycocholate [cytosol] + HCO3- [extracellular] + S-glutathionyl-ethacrynic acid [extracellular] | several | - | SLC7A9 or SLCO1A2 or SLCO1B3 | 11076394, 11076396, 14579113 Closed in the default model.
MAR01880 | cholate [extracellular] + glutathionyl-leukotriene C4 [cytosol] + HCO3- [cytosol] → cholate [cytosol] + glutathionyl-leukotriene C4 [extracellular] + HCO3- [extracellular] | several | - | SLC7A9 or SLCO1A2 or SLCO1B3 | 11076394, 11076396, 14579113 Closed in the default model.
MAR01896 | ATP [cytosol] + bilirubin-bisglucuronoside [cytosol] + H2O [cytosol] → ADP [cytosol] + bilirubin-bisglucuronoside [extracellular] + H+ [cytosol] + Pi [cytosol] | several | - | ABCC2 or ABCC1 or ABCC3 | 16983557, 16847695 Closed in the default model.
MAR01865 | 2 Na+ [extracellular] + taurocholate [extracellular] → 2 Na+ [cytosol] + taurocholate [cytosol] | several | - | SLC10A1 or SLC10A2 | 11076396, 11819755, 17404808, 6384004 Closed in the default model.
MAR01870 | ATP [cytosol] + H2O [cytosol] + taurocholate [cytosol] → ADP [cytosol] + H+ [cytosol] + Pi [cytosol] + taurocholate [extracellular] | several | - | ABCB11 or ABCC3 or ABCC4 or SLC51A or SLC51B or ABCC11 | 12663868, 17404808, 11076396 Closed in the default model.
MAR01877 | GSH [cytosol] + HCO3- [cytosol] + taurocholate [extracellular] → GSH [extracellular] + HCO3- [extracellular] + taurocholate [cytosol] | several | - | SLC7A9 or SLCO1A2 or SLCO1B3 | 11076394, 11076396, 14579113 Closed in the default model.
MAR01889 | glutathionyl-leukotriene C4 [cytosol] + HCO3- [cytosol] + taurocholate [extracellular] → glutathionyl-leukotriene C4 [extracellular] + HCO3- [extracellular] + taurocholate [cytosol] | several | - | SLC7A9 or SLCO1A2 or SLCO1B3 | 11076394, 11076396, 14579113 Closed in the default model.
MAR01890 | HCO3- [cytosol] + S-glutathionyl-2-4-dinitrobenzene [cytosol] + taurocholate [extracellular] → HCO3- [extracellular] + S-glutathionyl-2-4-dinitrobenzene [extracellular] + taurocholate [cytosol] | several | - | SLC7A9 or SLCO1A2 or SLCO1B3 | 11076394, 11076396, 14579113 Closed in the default model.
MAR01891 | HCO3- [cytosol] + S-glutathionyl-ethacrynic acid [cytosol] + taurocholate [extracellular] → HCO3- [extracellular] + S-glutathionyl-ethacrynic acid [extracellular] + taurocholate [cytosol] | several | - | SLC7A9 or SLCO1A2 or SLCO1B3 | 11076394, 11076396, 14579113 Closed in the default model.
MAR01866 | 2 Na+ [extracellular] + taurochenodeoxycholate [extracellular] → 2 Na+ [cytosol] + taurochenodeoxycholate [cytosol] | several | - | SLC10A1 or SLC10A2 | 11076396, 11819755, 17404808, 6384004 Closed in the default model.
MAR01872 | ATP [cytosol] + H2O [cytosol] + taurochenodeoxycholate [cytosol] → ADP [cytosol] + H+ [cytosol] + Pi [cytosol] + taurochenodeoxycholate [extracellular] | several | - | ABCB11 or ABCC1 or ABCC3 or ABCC4 or SLC51A or SLC51B | 12663868, 17404808, 11076396 Closed in the default model.
MAR01879 | GSH [cytosol] + HCO3- [cytosol] + taurochenodeoxycholate [extracellular] → GSH [extracellular] + HCO3- [extracellular] + taurochenodeoxycholate [cytosol] | several | - | SLC7A9 or SLCO1A2 or SLCO1B3 | 11076394, 11076396, 14579113 Closed in the default model.
MAR01892 | glutathionyl-leukotriene C4 [cytosol] + HCO3- [cytosol] + taurochenodeoxycholate [extracellular] → glutathionyl-leukotriene C4 [extracellular] + HCO3- [extracellular] + taurochenodeoxycholate [cytosol] | several | - | SLC7A9 or SLCO1A2 or SLCO1B3 | 11076394, 11076396, 14579113 Closed in the default model.
MAR01893 | HCO3- [cytosol] + S-glutathionyl-2-4-dinitrobenzene [cytosol] + taurochenodeoxycholate [extracellular] → HCO3- [extracellular] + S-glutathionyl-2-4-dinitrobenzene [extracellular] + taurochenodeoxycholate [cytosol] | several | - | SLC7A9 or SLCO1A2 or SLCO1B3 | 11076394, 11076396, 14579113 Closed in the default model.
MAR01894 | HCO3- [cytosol] + S-glutathionyl-ethacrynic acid [cytosol] + taurochenodeoxycholate [extracellular] → HCO3- [extracellular] + S-glutathionyl-ethacrynic acid [extracellular] + taurochenodeoxycholate [cytosol] | several | - | SLC7A9 or SLCO1A2 or SLCO1B3 | 11076394, 11076396, 14579113 Closed in the default model.
MAR01867 | glycochenodeoxycholate [extracellular] + 2 Na+ [extracellular] → glycochenodeoxycholate [cytosol] + 2 Na+ [cytosol] | several | - | SLC10A1 or SLC10A2 | 11076396, 11819755, 17404808, 6384004 Closed in the default model.
MAR01874 | ATP [cytosol] + glycochenodeoxycholate [cytosol] + H2O [cytosol] → ADP [cytosol] + glycochenodeoxycholate [extracellular] + H+ [cytosol] + Pi [cytosol] | several | - | ABCB11 or ABCC3 or ABCC4 or SLC51A or SLC51B | 12663868, 17404808, 11076396 Closed in the default model.

Genes: STS, SLC27A5, SLC27A2, ABCC2, ABCC1, SLC10A1, SLC10A2, ABCB11, ABCC3, ABCC4, SLC51A, SLC51B, ABCC11, SLC7A9, SLCO1A2, SLCO1B3

Subsystem: Bile acid recycling